Citric Acid Cycle in Streptococcus pneumoniae D39
Subsystem of Streptococcus pneumoniae D39 Genome-Scale Metabolic Model (khoa-yelo/StrPne), a genome-scale metabolic model of Streptococcus pneumoniae D39. It holds 3 reactions.
The model file names no subsystems; reactions are grouped by the subsystem or pathway that their identifiers have in BiGG, VMH, KEGG or MetaCyc, so a group may be only a fragment of its pathway.

reaction | equation | compartment | EC | gene rule | PMID
FUM: fumarase | H2O + Fumarate <=> L-Malate | cytosol | 4.2.1.2 | - | -
ICDHyr: isocitrate dehydrogenase (NADP) | Isocitrate + NADP+ <=> NADPH + CO2 + 2-Oxoglutarate | cytosol | 1.1.1.42 | - | -
SUCOAS: succinyl-CoA synthetase (ADP-forming) | ATP + CoA + Succinate <=> ADP + Phosphate + Succinyl-CoA | cytosol | 6.2.1.5 | - | -